Pathway: Lipoic acid metabolism - Pseudomonas simiae PICF7
KEGG pathway pff00785
Organism: Pseudomonas simiae PICF7 (Prokaryotes > Bacteria > other Gammaproteobacteria > Pseudomonas)
Projected from a reference pathway through KEGG orthologs, so not all of it need apply to this organism.
Only part of this genome's gene assignments is listed here.
Class: Metabolism > Metabolism of cofactors and vitamins

Lipoic acid biosynthesis, plants and bacteria, octanoyl-ACP => dihydrolipoyl-E2/H (module M00881, complete in this genome):
(1) Octanoyl-[acp] => [Lipoyl-carrier protein E2]-N6-octanoyl-L-lysine. Octanoyl-[acp] + Lipoyl-carrier protein E2 <=> [Lipoyl-carrier protein E2]-N6-octanoyl-L-lysine + Acyl-carrier protein (R12427, EC 2.3.1.181). Catalysed by lipoyl(octanoyl) transferase: PFLUOLIPICF711780.
(2) [Lipoyl-carrier protein E2]-N6-octanoyl-L-lysine => Enzyme N6-(dihydrolipoyl)lysine. Reaction R12423.
(3) From the substrate of step 1: Octanoyl-[acp] => [Glycine cleavage system H]-N6-octanoyl-L-lysine. Octanoyl-[acp] + Glycine cleavage system H <=> [Glycine cleavage system H]-N6-octanoyl-L-lysine + Acyl-carrier protein (R12428, EC 2.3.1.181). Catalysed by lipoyl(octanoyl) transferase: PFLUOLIPICF711780.
(4) [Glycine cleavage system H]-N6-octanoyl-L-lysine => Dihydrolipoylprotein. Reaction R12424.

Glycine cleavage system (module M00621, partly present):
(1) Glycine + Lipoylprotein => [Protein]-S8-aminomethyldihydrolipoyllysine + CO2. Reaction R03425.
(2) [Protein]-S8-aminomethyldihydrolipoyllysine + Tetrahydrofolate <=> Dihydrolipoylprotein + 5,10-Methylenetetrahydrofolate + Ammonia (R04125, EC 2.1.2.10). Catalysed by glycine cleavage system T protein (aminomethyltransferase): gcvT (PFLUOLIPICF714180).
(3) Dihydrolipoylprotein <=> Lipoylprotein. Dihydrolipoylprotein + NAD+ <=> Lipoylprotein + NADH + H+ (R03815, EC 1.8.1.4). Catalysed by dihydrolipoyl dehydrogenase: PFLUOLIPICF718795, PFLUOLIPICF727955.
(4) From the substrate of step 2: Glycine + Tetrahydrofolate => Ammonia + 5,10-Methylenetetrahydrofolate. Glycine + Tetrahydrofolate + NAD+ <=> 5,10-Methylenetetrahydrofolate + Ammonia + CO2 + NADH + H+ (R01221, EC 1.4.1.27). Catalysed by dihydrolipoyl dehydrogenase: PFLUOLIPICF718795, PFLUOLIPICF727955; glycine cleavage system T protein (aminomethyltransferase): gcvT.

Further reactions:
* Pyruvate + Thiamin diphosphate => 2-(alpha-Hydroxyethyl)thiamine diphosphate. Pyruvate + Thiamin diphosphate <=> 2-(alpha-Hydroxyethyl)thiamine diphosphate + CO2 (R00014, EC 1.2.4.1). Catalysed by pyruvate dehydrogenase E1 component: aceE (PFLUOLIPICF724500).
* 2-(alpha-Hydroxyethyl)thiamine diphosphate + Enzyme N6-(lipoyl)lysine <=> [Dihydrolipoyllysine-residue acetyltransferase] S-acetyldihydrolipoyllysine + Thiamin diphosphate (R03270, EC 1.2.4.1). Catalysed by pyruvate dehydrogenase E1 component: aceE.
* Enzyme N6-(dihydrolipoyl)lysine <=> Enzyme N6-(lipoyl)lysine. Enzyme N6-(dihydrolipoyl)lysine + NAD+ <=> Enzyme N6-(lipoyl)lysine + NADH + H+ (R07618, EC 1.8.1.4). Catalysed by dihydrolipoyl dehydrogenase: PFLUOLIPICF718795, PFLUOLIPICF727955.
* Links Enzyme N6-(dihydrolipoyl)lysine + 2-Methylpropanoyl-CoA and [Dihydrolipoyllysine-residue (2-methylpropanoyl)transferase] S-(2-methylpropanoyl)dihydrolipoyllysine. 2-Methylpropanoyl-CoA + Enzyme N6-(dihydrolipoyl)lysine <=> CoA + [Dihydrolipoyllysine-residue (2-methylpropanoyl)transferase] S-(2-methylpropanoyl)dihydrolipoyllysine (R02662, EC 2.3.1.168). Catalysed by 2-oxoisovalerate dehydrogenase E2 component (dihydrolipoyl transacylase): PFLUOLIPICF718800.
* Links Enzyme N6-(dihydrolipoyl)lysine + (S)-2-Methylbutanoyl-CoA and [Dihydrolipoyllysine-residue (2-methylpropanoyl)transferase] S-(2-methylbutanoyl)dihydrolipoyllysine. (S)-2-Methylbutanoyl-CoA + Enzyme N6-(dihydrolipoyl)lysine <=> CoA + [Dihydrolipoyllysine-residue (2-methylpropanoyl)transferase] S-(2-methylbutanoyl)dihydrolipoyllysine (R03174, EC 2.3.1.168). Catalysed by 2-oxoisovalerate dehydrogenase E2 component (dihydrolipoyl transacylase): PFLUOLIPICF718800.
* Links Enzyme N6-(dihydrolipoyl)lysine + 3-Methylbutanoyl-CoA and [Dihydrolipoyllysine-residue (2-methylpropanoyl)transferase] S-(3-methylbutanoyl)dihydrolipoyllysine. 3-Methylbutanoyl-CoA + Enzyme N6-(dihydrolipoyl)lysine <=> CoA + [Dihydrolipoyllysine-residue (2-methylpropanoyl)transferase] S-(3-methylbutanoyl)dihydrolipoyllysine (R04097, EC 2.3.1.168). Catalysed by 2-oxoisovalerate dehydrogenase E2 component (dihydrolipoyl transacylase): PFLUOLIPICF718800.
* Links Thiamin diphosphate + 3-Methyl-2-oxobutanoic acid and 2-Methyl-1-hydroxypropyl-ThPP. 3-Methyl-2-oxobutanoic acid + Thiamin diphosphate <=> 2-Methyl-1-hydroxypropyl-ThPP + CO2 (R07599, EC 1.2.4.4). Catalysed by 2-oxoisovalerate dehydrogenase E1 component subunit alpha: PFLUOLIPICF718810; 2-oxoisovalerate dehydrogenase E1 component subunit beta: PFLUOLIPICF718805.
* Links 2-Methyl-1-hydroxypropyl-ThPP + Enzyme N6-(lipoyl)lysine and Thiamin diphosphate + [Dihydrolipoyllysine-residue (2-methylpropanoyl)transferase] S-(2-methylpropanoyl)dihydrolipoyllysine. 2-Methyl-1-hydroxypropyl-ThPP + Enzyme N6-(lipoyl)lysine <=> [Dihydrolipoyllysine-residue (2-methylpropanoyl)transferase] S-(2-methylpropanoyl)dihydrolipoyllysine + Thiamin diphosphate (R07600, EC 1.2.4.4). Catalysed by 2-oxoisovalerate dehydrogenase E1 component subunit alpha: PFLUOLIPICF718810; 2-oxoisovalerate dehydrogenase E1 component subunit beta: PFLUOLIPICF718805.
* Links Thiamin diphosphate + 4-Methyl-2-oxopentanoate and 3-Methyl-1-hydroxybutyl-ThPP. 4-Methyl-2-oxopentanoate + Thiamin diphosphate <=> 3-Methyl-1-hydroxybutyl-ThPP + CO2 (R07601, EC 1.2.4.4). Catalysed by 2-oxoisovalerate dehydrogenase E1 component subunit alpha: PFLUOLIPICF718810; 2-oxoisovalerate dehydrogenase E1 component subunit beta: PFLUOLIPICF718805.
* Links 3-Methyl-1-hydroxybutyl-ThPP + Enzyme N6-(lipoyl)lysine and Thiamin diphosphate + [Dihydrolipoyllysine-residue (2-methylpropanoyl)transferase] S-(3-methylbutanoyl)dihydrolipoyllysine. 3-Methyl-1-hydroxybutyl-ThPP + Enzyme N6-(lipoyl)lysine <=> [Dihydrolipoyllysine-residue (2-methylpropanoyl)transferase] S-(3-methylbutanoyl)dihydrolipoyllysine + Thiamin diphosphate (R07602, EC 1.2.4.4). Catalysed by 2-oxoisovalerate dehydrogenase E1 component subunit alpha: PFLUOLIPICF718810; 2-oxoisovalerate dehydrogenase E1 component subunit beta: PFLUOLIPICF718805.
* Links Thiamin diphosphate + (S)-3-Methyl-2-oxopentanoic acid and 2-Methyl-1-hydroxybutyl-ThPP. (S)-3-Methyl-2-oxopentanoic acid + Thiamin diphosphate <=> 2-Methyl-1-hydroxybutyl-ThPP + CO2 (R07603, EC 1.2.4.4). Catalysed by 2-oxoisovalerate dehydrogenase E1 component subunit alpha: PFLUOLIPICF718810; 2-oxoisovalerate dehydrogenase E1 component subunit beta: PFLUOLIPICF718805.
* Links 2-Methyl-1-hydroxybutyl-ThPP + Enzyme N6-(lipoyl)lysine and Thiamin diphosphate + [Dihydrolipoyllysine-residue (2-methylpropanoyl)transferase] S-(2-methylbutanoyl)dihydrolipoyllysine. 2-Methyl-1-hydroxybutyl-ThPP + Enzyme N6-(lipoyl)lysine <=> [Dihydrolipoyllysine-residue (2-methylpropanoyl)transferase] S-(2-methylbutanoyl)dihydrolipoyllysine + Thiamin diphosphate (R07604, EC 1.2.4.4). Catalysed by 2-oxoisovalerate dehydrogenase E1 component subunit alpha: PFLUOLIPICF718810; 2-oxoisovalerate dehydrogenase E1 component subunit beta: PFLUOLIPICF718805.
* [Dihydrolipoyllysine-residue succinyltransferase] S-glutaryldihydrolipoyllysine => Enzyme N6-(dihydrolipoyl)lysine + Glutaryl-CoA. Glutaryl-CoA + Enzyme N6-(dihydrolipoyl)lysine <=> CoA + [Dihydrolipoyllysine-residue succinyltransferase] S-glutaryldihydrolipoyllysine (R02571, EC 2.3.1.61). Catalysed by 2-oxoglutarate dehydrogenase E2 component (dihydrolipoamide succinyltransferase): PFLUOLIPICF727960.
* [Dihydrolipoyllysine-residue succinyltransferase] S-succinyldihydrolipoyllysine => Succinyl-CoA + Enzyme N6-(dihydrolipoyl)lysine. Succinyl-CoA + Enzyme N6-(dihydrolipoyl)lysine <=> CoA + [Dihydrolipoyllysine-residue succinyltransferase] S-succinyldihydrolipoyllysine (R02570, EC 2.3.1.61). Catalysed by 2-oxoglutarate dehydrogenase E2 component (dihydrolipoamide succinyltransferase): PFLUOLIPICF727960.

Modules complete in this genome:
* Lipoic acid biosynthesis, plants and bacteria, octanoyl-ACP => dihydrolipoyl-E2/H (M00881)
